One subsystem of AGORA2 Helicobacter pylori Hp P 41, a genome-scale metabolic model of Helicobacter pylori Hp P 41, version 2.01: 6 reactions and 6 genes.
Reactions are grouped by the subsystem they have in other AGORA2 strains.

reaction | equation | compartment | EC | gene rule | PMID
ATP synthase (four protons for one ATP), periplasmatic | ADP [cytoplasm] + 4 H+ [periplasm] + phosphate [cytoplasm] => ATP [cytoplasm] + H2O [cytoplasm] + 3 H+ [cytoplasm] | several | - | - | -
cytochrome-c oxidase (2 protons) | 2 Ferrocytochrome C + 2 H+ + 0.5 O2 => 2 Ferricytochrome c + H2O | cytoplasm | 1.9.3.1 | AYS13_RS01370 or AYS13_RS01365 or AYS13_RS01360 or AYS13_RS01355 | -
Cytochrome oxidase, proton pump (Menaquinol), periplasmatic | 4 H+ [cytoplasm] + Menaquinol 8 [cytoplasm] + 0.5 O2 [cytoplasm] => H2O [cytoplasm] + 4 H+ [periplasm] + Menaquinone 8 [cytoplasm] | several | - | - | -
Fe2 NAD oxidoreductase | 2 Fe2+ + H+ + NAD+ <=> 2 Fe3+ + NADH | cytoplasm | - | AYS13_RS01895 | -
flavin reductase (NAD) | H+ + NADH + Riboflavin => NAD+ + Reduced riboflavin | cytoplasm | 1.5.1.36, 1.5.1.41 | AYS13_RS05015 | -
NADH dehydrogenase (ubiquinone-8 & 3.5 protons), periplasmatic | 4.5 H+ [cytoplasm] + NADH [cytoplasm] + Ubiquinone-8 [cytoplasm] => 3.5 H+ [periplasm] + NAD+ [cytoplasm] + Ubiquinol-8 [cytoplasm] | several | - | - | -

Subsystem: Respiration